Klebsiella_variicola_Metacyc (JunGeng/Microbiota-D3): peptidoglycan maturation (meso-diaminopimelate containing)
Organism: Klebsiella variicola
5 reactions and 13 genes.

1. peptidoglycan DD-transpeptidase (RXN-16659), EC 3.4.16.4
   CPD-17927 + CPD-17931 => a nascent peptidoglycan with D,D cross-links (meso-diaminopimelate containing) + D-alanine  (system)
   Genes: WP_008807011.1 or WP_016160318.1 or WP_022066331.1 or WP_040975707.1

2. D-alanyl-D-alanine carboxypeptidase;peptidoglycan DD-carboxypeptidase (RXN-16649), EC 3.4.16.4
   CPD-17927 + H2O => CPD-17926 + D-alanine  (system)
   Genes: WP_004201290.1 or WP_008805334.1 or WP_008805633.1 or WP_008807011.1 or WP_012541116.1 or WP_016160318.1 or WP_022066331.1 or WP_040975707.1

3. murein transpeptidase (RXN-16665)
   CPD-17926 + glycine => a nascent peptidoglycan with (L-alanyl-gamma-D-glutamyl-meso-2,6-diaminopimeloyl-glycine) tetrapeptide + D-alanine  (system)
   Genes: WP_008805784.1 or WP_012542231.1 or WP_023297821.1 or WP_040968702.1 or WP_040975166.1

4. L,D carboxypeptidase;L,D-carboxypeptidase;L, D carboxypeptidase (RXN-16664), EC 3.4.17.13
   CPD-17926 + H2O => a nascent peptidoglycan with (L-alanyl-gamma-D-glutamyl-meso-2,6-diaminopimelate) tripeptide + D-alanine  (system)
   Genes: WP_008805784.1 or WP_012542231.1 or WP_023297821.1 or WP_040968702.1 or WP_040975166.1

5. L,D transpeptidase (RXN-16660)
   CPD-17926 + CPD-17931 => a nascent peptidoglycan with L,D cross links (meso-diaminopimelate containing) + D-alanine  (system)
   Genes: WP_023297821.1 or WP_040975166.1